One subsystem of GCA_900537995.1 (dienerlab/2026_strain_course), a genome-scale metabolic model of an organism or community that the file does not name: 5 reactions and 3 genes.

- D-fructose-1,6-bisphosphate ⇌ Glycerone-phosphate + Glyceraldehyde3-phosphate in the cytosol. D-fructose-1,6-bisphosphate D-glyceraldehyde-3-phosphate-lyase (glycerone-phosphate-forming) (EC 4.1.2.13), encoded by LR027880_1_568.
- Sedoheptulose 1,7-bisphosphate ⇌ Glycerone-phosphate + D-Erythrose4-phosphate in the cytosol. Sedoheptulose 1,7-bisphosphate D-glyceraldehyde-3-phosphate-lyase (EC 4.1.2.13), encoded by LR027880_1_568.
- D-fructose-1-phosphate ⇌ Glycerone-phosphate + D-Glyceraldehyde in the cytosol. D-Fructose 1-phosphate D-glyceraldehyde-3-phosphate-lyase (EC 4.1.2.13), encoded by LR027880_1_568.
- 1,6-di-O-phosphonato-beta-D-fructofuranose ⇌ Glycerone-phosphate + Glyceraldehyde3-phosphate in the cytosol. beta-D-fructose-1,6-bisphosphate D-glyceraldehyde-3-phosphate-lyase (glycerone-phosphate-forming) (EC 4.1.2.13), encoded by LR027880_1_568.
- ATP + Sedoheptulose7-phosphate → H+ + ADP + Sedoheptulose 1,7-bisphosphate in the cytosol. ATP:Sedoheptulose 7-phosphate 1-phosphotransferase (EC 2.7.1.11), encoded by LR027880_1_1093 or LR027880_1_149.

Subsystem: sedoheptulose bisphosphate bypass